A KEGG organism pathway
Organism: Microcella humidisoli (Prokaryotes > Bacteria > Actinomycetota > Microcella)
The steps and any description are KEGG's general ones. This genome's genes are matched to them by orthology.

## Reaction sequence 1
1) ADP => dADP. dADP + Thioredoxin disulfide + H2O <=> Thioredoxin + ADP (R02017, EC 1.17.4.1). Catalysed by ribonucleoside-diphosphate reductase alpha chain: NNL39_08060; ribonucleoside-diphosphate reductase beta chain: NNL39_08065.
2) dADP <=> dATP. ATP + dADP <=> ADP + dATP (R01137, EC 2.7.4.6). Catalysed by nucleoside-diphosphate kinase: ndk (NNL39_09865).
3) New starting compound: GDP => dGDP. dGDP + Thioredoxin disulfide + H2O <=> GDP + Thioredoxin (R02019, EC 1.17.4.1). Catalysed by ribonucleoside-diphosphate reductase alpha chain: NNL39_08060; ribonucleoside-diphosphate reductase beta chain: NNL39_08065.
4) dGDP <=> dGTP. ATP + dGDP <=> ADP + dGTP (R01857, EC 2.7.4.6). Catalysed by nucleoside-diphosphate kinase: ndk.
5) New starting compound: CDP => dCDP. dCDP + Thioredoxin disulfide + H2O <=> Thioredoxin + CDP (R02024, EC 1.17.4.1). Catalysed by ribonucleoside-diphosphate reductase alpha chain: NNL39_08060; ribonucleoside-diphosphate reductase beta chain: NNL39_08065.
6) dCDP <=> dCTP. ATP + dCDP <=> ADP + dCTP (R02326, EC 2.7.4.6). Catalysed by nucleoside-diphosphate kinase: ndk.
7) New starting compound: UDP <=> dUDP. dUDP + Thioredoxin disulfide + H2O <=> Thioredoxin + UDP (R02018, EC 1.17.4.1). Catalysed by ribonucleoside-diphosphate reductase alpha chain: NNL39_08060; ribonucleoside-diphosphate reductase beta chain: NNL39_08065.
8) dUDP <=> dUTP. ATP + dUDP <=> ADP + dUTP (R02331, EC 2.7.4.6). Catalysed by nucleoside-diphosphate kinase: ndk.

## Reaction sequence 2
1) UDP <=> dUDP. Reaction R02018 (NNL39_08060, NNL39_08065), as in step 7 of reaction sequence 1.
2) dUDP <=> dUTP. Reaction R02331 (ndk), as in step 8 of reaction sequence 1.
3) dUTP => dUMP. dUTP + H2O <=> dUMP + Diphosphate (R02100, EC 3.6.1.23). Catalysed by dUTP diphosphatase: dut (NNL39_12265).
4) dUMP => dTMP. 5,10-Methylenetetrahydrofolate + dUMP + NADPH + H+ <=> Tetrahydrofolate + dTMP + NADP+ (R06613, EC 2.1.1.148). Catalysed by thymidylate synthase (FAD): thyX (NNL39_10310).
5) dTMP => dTDP. ATP + dTMP <=> ADP + dTDP (R02094, EC 2.7.4.9). Catalysed by dTMP kinase: tmk (NNL39_07270).
6) dTDP <=> dTTP. ATP + dTDP <=> ADP + dTTP (R02093, EC 2.7.4.6). Catalysed by nucleoside-diphosphate kinase: ndk.

## Reaction sequence 3
1) IMP => Xanthosine 5'-phosphate. IMP + NAD+ + H2O <=> Xanthosine 5'-phosphate + NADH + H+ (R01130, EC 1.1.1.205). Catalysed by IMP dehydrogenase: guaB (NNL39_06890), NNL39_06905.
2) Xanthosine 5'-phosphate => GMP. ATP + Xanthosine 5'-phosphate + Ammonia <=> AMP + Diphosphate + GMP (R01230, EC 6.3.5.2). Catalysed by GMP synthase (glutamine-hydrolysing): guaA (NNL39_06920). Alternatively: ATP + Xanthosine 5'-phosphate + L-Glutamine + H2O <=> AMP + Diphosphate + GMP + L-Glutamate (R01231, EC 6.3.5.2). Catalysed by GMP synthase (glutamine-hydrolysing): guaA.
3) GMP <=> GDP. ATP + GMP <=> ADP + GDP (R00332, EC 2.7.4.8). Catalysed by guanylate kinase: gmk (NNL39_11935).
4) GDP <=> GTP. ATP + GDP <=> ADP + GTP (R00330, EC 2.7.4.6). Catalysed by nucleoside-diphosphate kinase: ndk.

## Reaction sequence 4
1) UMP <=> UDP. ATP + UMP <=> ADP + UDP (R00158, EC 2.7.4.22). Catalysed by uridylate kinase: pyrH (NNL39_09000).
2) UDP <=> UTP. ATP + UDP <=> ADP + UTP (R00156, EC 2.7.4.6). Catalysed by nucleoside-diphosphate kinase: ndk.
3) UTP => CTP. ATP + UTP + Ammonia <=> ADP + Orthophosphate + CTP (R00571, EC 6.3.4.2). Catalysed by CTP synthase: NNL39_10570. Alternatively: ATP + UTP + L-Glutamine + H2O <=> ADP + Orthophosphate + CTP + L-Glutamate (R00573, EC 6.3.4.2). Catalysed by CTP synthase: NNL39_10570.
4) CTP <=> CDP. ATP + CDP <=> ADP + CTP (R00570, EC 2.7.4.6). Catalysed by nucleoside-diphosphate kinase: ndk.

## Reaction sequence 5
1) IMP => N6-(1,2-Dicarboxyethyl)-AMP. GTP + IMP + L-Aspartate <=> GDP + Orthophosphate + N6-(1,2-Dicarboxyethyl)-AMP (R01135, EC 6.3.4.4). Catalysed by adenylosuccinate synthase: NNL39_04635.
2) N6-(1,2-Dicarboxyethyl)-AMP => AMP. N6-(1,2-Dicarboxyethyl)-AMP <=> Fumarate + AMP (R01083, EC 4.3.2.2). Catalysed by adenylosuccinate lyase: purB (NNL39_05040).
3) AMP <=> ADP. ATP + AMP <=> 2 ADP (R00127, EC 2.7.4.3). Catalysed by adenylate kinase: NNL39_06705.
4) ADP <=> ATP. ATP + NDP <=> ADP + Nucleoside triphosphate (R00331, EC 2.7.4.6). Catalysed by nucleoside-diphosphate kinase: ndk.

## Reaction sequence 6 (genes listed for only part of it)
1) AMP => IMP. Reaction R00181. No gene is listed for this step.
2) IMP => Inosine. IMP + H2O <=> Inosine + Orthophosphate (R01126, EC 3.1.3.5). Catalysed by 5'-nucleotidase: NNL39_04690.
3) From the substrate of step 1: AMP => Adenosine. AMP + H2O <=> Adenosine + Orthophosphate (R00183, EC 3.1.3.5). Catalysed by 5'-nucleotidase: NNL39_04690.
4) Adenosine => Inosine. Adenosine + H2O <=> Inosine + Ammonia (R01560, EC 3.5.4.4). Catalysed by adenosine deaminase: NNL39_02800, add (NNL39_06080).
5) Inosine <=> Hypoxanthine. Inosine + Orthophosphate <=> Hypoxanthine + alpha-D-Ribose 1-phosphate (R01863, EC 2.4.2.1). Catalysed by purine-nucleoside phosphorylase: NNL39_02770.
6) Hypoxanthine => Xanthine. Reaction R01768 or R01769. No gene is listed for this step.
7) Xanthine => Urate. Reaction R02103 or R02107. No gene is listed for this step.

## Reaction sequence 7 (genes listed for only part of it)
1) GMP => Guanosine. GMP + H2O <=> Guanosine + Orthophosphate (R01227, EC 3.1.3.5). Catalysed by 5'-nucleotidase: NNL39_04690.
2) Guanosine <=> Guanine. Guanosine + Orthophosphate <=> Guanine + alpha-D-Ribose 1-phosphate (R02147, EC 2.4.2.1, 2.4.2.15). Catalysed by purine-nucleoside phosphorylase: NNL39_02770; guanosine phosphorylase: NNL39_06085.
3) Guanine => Xanthine. Reaction R01676. No gene is listed for this step.
4) Xanthine => Urate. Reaction R02103 or R02107. No gene is listed for this step.

## Further reactions
* Hypoxanthine => IMP. IMP + Diphosphate <=> Hypoxanthine + 5-Phospho-alpha-D-ribose 1-diphosphate (R01132, EC 2.4.2.8). Catalysed by hypoxanthine phosphoribosyltransferase: hpt (NNL39_04170).
* GMP => IMP. IMP + Ammonia + NADP+ <=> GMP + NADPH + H+ (R01134, EC 1.7.1.7). Catalysed by GMP reductase: NNL39_00930.
* dGTP => Deoxyguanosine. dGTP + H2O <=> Deoxyguanosine + Triphosphate (R01856, EC 3.1.5.1). Catalysed by dGTPase: NNL39_12625.
* dGMP => Deoxyguanosine. dGMP + H2O <=> Deoxyguanosine + Orthophosphate (R01968, EC 3.1.3.5). Catalysed by 5'-nucleotidase: NNL39_04690.
* Deoxyguanosine <=> Guanine. Deoxyguanosine + Orthophosphate <=> Guanine + 2-Deoxy-D-ribose 1-phosphate (R01969, EC 2.4.2.1). Catalysed by purine-nucleoside phosphorylase: NNL39_02770.
* Guanine => GMP. GMP + Diphosphate <=> Guanine + 5-Phospho-alpha-D-ribose 1-diphosphate (R01229, EC 2.4.2.8). Catalysed by hypoxanthine phosphoribosyltransferase: hpt.
* dGMP <=> dGDP. ATP + dGMP <=> ADP + dGDP (R02090, EC 2.7.4.8). Catalysed by guanylate kinase: gmk.
* Uracil => UMP. UMP + Diphosphate <=> Uracil + 5-Phospho-alpha-D-ribose 1-diphosphate (R00966, EC 2.4.2.9). Catalysed by uracil phosphoribosyltransferase: upp (NNL39_06290); pyrimidine operon attenuation protein / uracil phosphoribosyltransferase: pyrR (NNL39_11970).
* UMP => Uridine. UMP + H2O <=> Uridine + Orthophosphate (R00963, EC 3.1.3.5). Catalysed by 5'-nucleotidase: NNL39_04690.
* Uridine => Uracil. Uridine + H2O <=> Uracil + D-Ribose (R01080, EC 3.2.2.3). Catalysed by inosine/uridine nucleosidase: NNL39_02815.
* CMP => Cytidine. CMP + H2O <=> Cytidine + Orthophosphate (R00511, EC 3.1.3.5). Catalysed by 5'-nucleotidase: NNL39_04690.
* CMP <=> CDP. ATP + CMP <=> ADP + CDP (R00512, EC 2.7.4.25). Catalysed by CMP/dCMP kinase: cmk (NNL39_10635).
* Cytidine => Uridine. Cytidine + H2O <=> Uridine + Ammonia (R01878, EC 3.5.4.5). Catalysed by cytidine deaminase: NNL39_02825.
* dUMP => dUDP. ATP + dUMP <=> ADP + dUDP (R02098, EC 2.7.4.9). Catalysed by dTMP kinase: tmk.
* dUMP => Deoxyuridine. dUMP + H2O <=> Deoxyuridine + Orthophosphate (R02102, EC 3.1.3.5). Catalysed by 5'-nucleotidase: NNL39_04690.
* Deoxyuridine => dUMP. ATP + Deoxyuridine <=> ADP + dUMP (R02099, EC 2.7.1.21). Catalysed by thymidine kinase: NNL39_07205.
* dCMP => Deoxycytidine. dCMP + H2O <=> Deoxycytidine + Orthophosphate (R01664, EC 3.1.3.5). Catalysed by 5'-nucleotidase: NNL39_04690.
* dCMP <=> dCDP. ATP + dCMP <=> ADP + dCDP (R01665, EC 2.7.4.25). Catalysed by CMP/dCMP kinase: cmk.
* Deoxycytidine => Deoxyuridine. Deoxycytidine + H2O <=> Deoxyuridine + Ammonia (R02485, EC 3.5.4.5). Catalysed by cytidine deaminase: NNL39_02825.
* dCTP => dUTP. dCTP + H2O <=> dUTP + Ammonia (R02325, EC 3.5.4.13). Catalysed by dCTP deaminase: dcd (NNL39_04920).
* dTMP => Thymidine. dTMP + H2O <=> Thymidine + Orthophosphate (R01569, EC 3.1.3.5). Catalysed by 5'-nucleotidase: NNL39_04690.
* Thymidine => dTMP. ATP + Thymidine <=> ADP + dTMP (R01567, EC 2.7.1.21). Catalysed by thymidine kinase: NNL39_07205.
* Thymidine <=> Thymine. Thymidine + Orthophosphate <=> Thymine + 2-Deoxy-D-ribose 1-phosphate (R01570, EC 2.4.2.4). Catalysed by thymidine phosphorylase: NNL39_02820.
* dTTP => dTMP. dTTP + H2O <=> dTMP + Diphosphate (R11323, EC 3.6.1.-). Catalysed by nucleoside triphosphate pyrophosphatase: NNL39_02750.
* Inosine => Hypoxanthine. Inosine + H2O <=> Hypoxanthine + D-Ribose (R01770, EC 3.2.2.2). Catalysed by inosine/uridine nucleosidase: NNL39_02815.
* Adenosine <=> Adenine. Adenosine + Orthophosphate <=> Adenine + alpha-D-Ribose 1-phosphate (R01561, EC 2.4.2.1). Catalysed by purine-nucleoside phosphorylase: NNL39_02770.
* Xanthine => Xanthosine 5'-phosphate. Xanthosine 5'-phosphate + Diphosphate <=> Xanthine + 5-Phospho-alpha-D-ribose 1-diphosphate (R02142, EC 2.4.2.8). Catalysed by hypoxanthine phosphoribosyltransferase: hpt.
* Xanthosine 5'-phosphate => Xanthosine. Xanthosine 5'-phosphate + H2O <=> Xanthosine + Orthophosphate (R02719, EC 3.1.3.5). Catalysed by 5'-nucleotidase: NNL39_04690.
* Xanthosine <=> Xanthine. Xanthosine + Orthophosphate <=> Xanthine + alpha-D-Ribose 1-phosphate (R02297, EC 2.4.2.1). Catalysed by purine-nucleoside phosphorylase: NNL39_02770.
* UTP => UMP. UTP + H2O <=> UMP + Diphosphate (R00662, EC 3.6.1.-). Catalysed by nucleoside triphosphate pyrophosphatase: NNL39_02750.
* CTP => CMP. CTP + H2O <=> CMP + Diphosphate (R00515, EC 3.6.1.-). Catalysed by nucleoside triphosphate pyrophosphatase: NNL39_02750.
* XTP => Xanthosine 5'-phosphate. XTP + H2O <=> Xanthosine 5'-phosphate + Diphosphate (R02720, EC 3.6.1.66). Catalysed by XTP/dITP diphosphohydrolase: rdgB (NNL39_01175).
* dIDP <=> dITP. ATP + dIDP <=> ADP + dITP (R03530, EC 2.7.4.6). Catalysed by nucleoside-diphosphate kinase: ndk.
* dITP => 2'-Deoxyinosine 5'-phosphate. dITP + H2O <=> 2'-Deoxyinosine 5'-phosphate + Diphosphate (R03531, EC 3.6.1.66). Catalysed by XTP/dITP diphosphohydrolase: rdgB.
* 2'-Deoxyinosine 5'-phosphate => Deoxyinosine. 2'-Deoxyinosine 5'-phosphate + H2O <=> Deoxyinosine + Orthophosphate (R12958, EC 3.1.3.5). Catalysed by 5'-nucleotidase: NNL39_04690.
* Deoxyinosine <=> Hypoxanthine. Deoxyinosine + Orthophosphate <=> Hypoxanthine + 2-Deoxy-D-ribose 1-phosphate (R02748, EC 2.4.2.1). Catalysed by purine-nucleoside phosphorylase: NNL39_02770.
* IDP <=> ITP. ATP + IDP <=> ADP + ITP (R00722, EC 2.7.4.6). Catalysed by nucleoside-diphosphate kinase: ndk.
* dAMP <=> dADP. ATP + dAMP <=> ADP + dADP (R01547, EC 2.7.4.3). Catalysed by adenylate kinase: NNL39_06705.
* dAMP => Deoxyadenosine. dAMP + H2O <=> Deoxyadenosine + Orthophosphate (R02088, EC 3.1.3.5). Catalysed by 5'-nucleotidase: NNL39_04690.
* Deoxyadenosine => Deoxyinosine. Deoxyadenosine + H2O <=> Deoxyinosine + Ammonia (R02556, EC 3.5.4.4). Catalysed by adenosine deaminase: NNL39_02800, add.
* Deoxyadenosine <=> Adenine. Deoxyadenosine + Orthophosphate <=> Adenine + 2-Deoxy-D-ribose 1-phosphate (R02557, EC 2.4.2.1). Catalysed by purine-nucleoside phosphorylase: NNL39_02770.

The pathway described above: Nucleotide metabolism - Microcella humidisoli
KEGG pathway mhum01232
Class: Pathway map

## Modules complete in this genome
* Adenine ribonucleotide biosynthesis, IMP => ADP,ATP (M00049)
* Guanine ribonucleotide biosynthesis, IMP => GDP,GTP (M00050)
* Pyrimidine ribonucleotide biosynthesis, UMP => UDP/UTP,CDP/CTP (M00052)
* Deoxyribonucleotide biosynthesis, ADP/GDP/CDP/UDP => dATP/dGTP/dCTP/dUTP (M00053)
* Pyrimidine deoxyribonucleotide biosynthesis, UDP => dTTP (M00938)
